De Novo Triacylglycerol Biosynthesis TG(8:0/i-16:0/13:0) (PW147629)

Organism: Mus musculus
Category: Metabolic
Propagated by homology from PW038538

Description:
A triglyceride (TG, triacylglycerol, TAG, or triacylglyceride) is an ester derived from glycerol and three fatty acids. Triglycerides are the main constituents of body fat in humans and other animals, as well as vegetable fat. They are also present in the blood to enable the bidirectional transference of adipose fat and blood glucose from the liver, and are a major component of human skin oils. (Wikipedia) De novo biosynthesis of triglycerides is also known as the phosphatidic acid pathway, and it is mainly associated with the liver and adipose tissue. All membrane-localized enzymes are coloured dark green in the image. First, dihydroxyacetone phosphate (or glycerone phosphate) from glycolysis is used by the cytosolic enzyme glycerol-3-phosphate dehydrogenase [NAD(+)] to synthesize sn-glycerol 3-phosphate. Second, the mitochondrial outer membrane enzyme glycerol-3-phosphate acyltransferase esterifies an acyl-group to the sn-1 position of sn-glycerol 3-phosphate to form 1-acyl-sn-glycerol 3-phosphate (lysophosphatidic acid or LPA). The next three steps are localized to the endoplasmic reticulum membrane. The enzyme 1-acyl-sn-glycerol-3-phosphate acyltransferase converts LPA into phosphatidic acid (1,2-diacyl-sn-glycerol 3-phosphate) by esterifying an acyl-group to the sn-2 position of the glycerol backbone. Next, magnesium-dependent phosphatidate phosphatase catalyzes the conversion of phosphatidic acid into diacylglycerol. Last, the enzyme diacylglycerol O-acyltransferase synthesizes triacylglycerol from diacylglycerol and a fatty acyl-CoA.

Proteins:
Glycerol-3-phosphate dehydrogenase [NAD(+)], cytoplasmic (Gpd1, P13707)

Metabolites:
Coenzyme A; DG(8:0/i-16:0/0:0); Dihydroxyacetone phosphate; Glycerol 3-phosphate; Hydrogen Ion; Isohexadecanoyl-CoA; LysoPA(8:0/0:0); NAD; NADH; Octanoyl-CoA; PA(8:0/i-16:0); Phosphate; TG(8:0/i-16:0/13:0); Tridecanoyl-CoA; Water

Reactions among these elements:
1. Dihydroxyacetone phosphate + NADH => Glycerol 3-phosphate + NAD; catalysed by Glycerol-3-phosphate dehydrogenase [NAD(+)], cytoplasmic (Gpd1)
2. Octanoyl-CoA + Glycerol 3-phosphate => Coenzyme A + LysoPA(8:0/0:0); catalysed by Glycerol-3-phosphate acyltransferase (Gpam)
3. LysoPA(8:0/0:0) + Isohexadecanoyl-CoA => Coenzyme A + PA(8:0/i-16:0); catalysed by 1-Acyl-sn-glycerol-3-phosphate acyltransferase (Agpat2)
4. PA(8:0/i-16:0) + Water => DG(8:0/i-16:0/0:0) + Phosphate; catalysed by Phosphatidate phosphatase (Lpin1)
5. DG(8:0/i-16:0/0:0) + Tridecanoyl-CoA => TG(8:0/i-16:0/13:0) + Coenzyme A; catalysed by Diacylglycerol O-acyltransferase